A KEGG organism pathway
Organism: Candida dubliniensis (Eukaryotes > Fungi > Ascomycetes > Pichiomycetes)
Genes are placed on KEGG's reference pathway by orthology. The organism may not use every step.

Reaction sequence 1 (genes listed for only part of it)
Step 1: GTP => 2,5-Diamino-6-(5-phospho-D-ribosylamino)pyrimidin-4(3H)-one. GTP + 4 H2O <=> Formate + 2,5-Diamino-6-(5-phospho-D-ribosylamino)pyrimidin-4(3H)-one + 2 Orthophosphate (R00425, EC 3.5.4.25). Catalysed by GTP cyclohydrolase II: CD36_28080.
Step 2: 2,5-Diamino-6-(5-phospho-D-ribosylamino)pyrimidin-4(3H)-one => 2,5-Diamino-6-(5-phospho-D-ribitylamino)pyrimidin-4(3H)-one. 2,5-Diamino-6-(5-phospho-D-ribosylamino)pyrimidin-4(3H)-one + NADH + H+ <=> 2,5-Diamino-6-(5-phospho-D-ribitylamino)pyrimidin-4(3H)-one + NAD+ (R09375, EC 1.1.1.302). Catalysed by 2,5-diamino-6-(ribosylamino)-4(3H)-pyrimidinone 5'-phosphate reductase: CD36_11990. Alternatively: 2,5-Diamino-6-(5-phospho-D-ribosylamino)pyrimidin-4(3H)-one + NADPH + H+ <=> 2,5-Diamino-6-(5-phospho-D-ribitylamino)pyrimidin-4(3H)-one + NADP+ (R09376, EC 1.1.1.302). Catalysed by 2,5-diamino-6-(ribosylamino)-4(3H)-pyrimidinone 5'-phosphate reductase: CD36_11990.
Step 3: 2,5-Diamino-6-(5-phospho-D-ribitylamino)pyrimidin-4(3H)-one => 5-Amino-6-(5'-phospho-D-ribitylamino)uracil. 2,5-Diamino-6-(5-phospho-D-ribitylamino)pyrimidin-4(3H)-one + H2O <=> 5-Amino-6-(5'-phospho-D-ribitylamino)uracil + Ammonia (R09377). Catalysed by tRNA pseudouridine32 synthase / 2,5-diamino-6-(5-phospho-D-ribitylamino)-pyrimidin-4(3H)-one deaminase: CD36_51790.
Step 4: 5-Amino-6-(5'-phospho-D-ribitylamino)uracil => 5-Amino-6-(1-D-ribitylamino)uracil. Reaction R07280. No gene is listed for this step.
Step 5: New starting compound: D-Ribulose 5-phosphate => L-3,4-Dihydroxybutan-2-one 4-phosphate. D-Ribulose 5-phosphate <=> L-3,4-Dihydroxybutan-2-one 4-phosphate + Formate (R07281, EC 4.1.99.12). Catalysed by 3,4-dihydroxy 2-butanone 4-phosphate synthase: CD36_11580.
Step 6: 5-Amino-6-(1-D-ribitylamino)uracil + L-3,4-Dihydroxybutan-2-one 4-phosphate => 6,7-Dimethyl-8-(D-ribityl)lumazine. 5-Amino-6-(1-D-ribitylamino)uracil + L-3,4-Dihydroxybutan-2-one 4-phosphate <=> 6,7-Dimethyl-8-(D-ribityl)lumazine + 2 H2O + Orthophosphate (R04457, EC 2.5.1.78). Catalysed by 6,7-dimethyl-8-ribityllumazine synthase: CD36_05270.
Step 7: 6,7-Dimethyl-8-(D-ribityl)lumazine => Riboflavin. 2 6,7-Dimethyl-8-(D-ribityl)lumazine <=> Riboflavin + 5-Amino-6-(1-D-ribitylamino)uracil (R00066, EC 2.5.1.9). Catalysed by riboflavin synthase: CD36_54900.
Step 8: Riboflavin => FMN. ATP + Riboflavin <=> ADP + FMN (R00549, EC 2.7.1.26). Catalysed by riboflavin kinase: CD36_28950.
Step 9: FMN => FAD. ATP + FMN <=> Diphosphate + FAD (R00161, EC 2.7.7.2). Catalysed by FAD synthetase: CD36_08160.

Reaction sequence 2
Step 1: Glycine => 5-Aminolevulinate. Succinyl-CoA + Glycine <=> 5-Aminolevulinate + CoA + CO2 (R00830, EC 2.3.1.37). Catalysed by 5-aminolevulinate synthase: CD36_26880.
Step 2: 5-Aminolevulinate => Porphobilinogen. 2 5-Aminolevulinate <=> Porphobilinogen + 2 H2O (R00036, EC 4.2.1.24). Catalysed by porphobilinogen synthase: CD36_18050.
Step 3: Porphobilinogen => Hydroxymethylbilane. 4 Porphobilinogen + H2O <=> Hydroxymethylbilane + 4 Ammonia (R00084, EC 2.5.1.61). Catalysed by hydroxymethylbilane synthase: CD36_24420.
Step 4: Hydroxymethylbilane => Uroporphyrinogen III. Hydroxymethylbilane <=> Uroporphyrinogen III + H2O (R03165, EC 4.2.1.75). Catalysed by uroporphyrinogen-III synthase: CD36_24400.
Step 5: Uroporphyrinogen III => Coproporphyrinogen III. Uroporphyrinogen III <=> Coproporphyrinogen III + 4 CO2 (R03197, EC 4.1.1.37). Catalysed by uroporphyrinogen decarboxylase: CD36_24510.
Step 6: Coproporphyrinogen III => Protoporphyrinogen IX. Coproporphyrinogen III + Oxygen <=> Protoporphyrinogen IX + 2 CO2 + 2 H2O (R03220, EC 1.3.3.3). Catalysed by coproporphyrinogen III oxidase: CD36_83990.
Step 7: Protoporphyrinogen IX => Protoporphyrin. Protoporphyrinogen IX + 3 Oxygen <=> Protoporphyrin + 3 Hydrogen peroxide (R03222, EC 1.3.3.4). Catalysed by protoporphyrinogen/coproporphyrinogen III oxidase: CD36_08380.
Step 8: Protoporphyrin => Heme. Protoporphyrin + Fe2+ <=> Heme + 2 H+ (R00310, EC 4.98.1.1). Catalysed by protoporphyrin/coproporphyrin ferrochelatase: CD36_21760.

Reaction sequence 3
Step 1: L-Tryptophan => L-Formylkynurenine. L-Tryptophan + Oxygen <=> L-Formylkynurenine (R00678, EC 1.13.11.52). Catalysed by indoleamine 2,3-dioxygenase: CD36_51480.
Step 2: L-Formylkynurenine => L-Kynurenine. L-Formylkynurenine + H2O <=> Formate + L-Kynurenine (R01959, EC 3.5.1.9). Catalysed by kynurenine formamidase: CD36_13240.
Step 3: L-Kynurenine => 3-Hydroxy-L-kynurenine. L-Kynurenine + Oxygen + NADPH + H+ <=> 3-Hydroxy-L-kynurenine + NADP+ + H2O (R01960, EC 1.14.13.9). Catalysed by kynurenine 3-monooxygenase: CD36_80230.
Step 4: 3-Hydroxy-L-kynurenine => 3-Hydroxyanthranilate. 3-Hydroxy-L-kynurenine + H2O <=> 3-Hydroxyanthranilate + L-Alanine (R02668, EC 3.7.1.3). Catalysed by kynureninase: CD36_08000.
Step 5: 3-Hydroxyanthranilate => 2-Amino-3-carboxymuconate semialdehyde. 3-Hydroxyanthranilate + Oxygen <=> 2-Amino-3-carboxymuconate semialdehyde (R02665, EC 1.13.11.6). Catalysed by 3-hydroxyanthranilate 3,4-dioxygenase: CD36_30790.
Step 6: 2-Amino-3-carboxymuconate semialdehyde => Quinolinate. Quinolinate + H2O <=> 2-Amino-3-carboxymuconate semialdehyde (R04293). Non-enzymatic.
Step 7: Quinolinate => Nicotinate D-ribonucleotide. Nicotinate D-ribonucleotide + Diphosphate + CO2 <=> Quinolinate + 5-Phospho-alpha-D-ribose 1-diphosphate (R03348, EC 2.4.2.19). Catalysed by nicotinate-nucleotide pyrophosphorylase (carboxylating): CD36_07360.
Step 8: Nicotinate D-ribonucleotide => Deamino-NAD+. ATP + Nicotinate D-ribonucleotide <=> Diphosphate + Deamino-NAD+ (R03005, EC 2.7.7.1, 2.7.7.18). Catalysed by nicotinamide mononucleotide adenylyltransferase: CD36_25480.
Step 9: Deamino-NAD+ => NAD+. ATP + Deamino-NAD+ + L-Glutamine + H2O <=> AMP + Diphosphate + NAD+ + L-Glutamate (R00257, EC 6.3.5.1). Catalysed by NAD+ synthase (glutamine-hydrolysing): CD36_16380.

Reaction sequence 4 (genes listed for only part of it)
Step 1: 4-Hydroxybenzoate + all-trans-Polyprenyl diphosphate => 4-Hydroxy-3-polyprenylbenzoate. all-trans-Polyprenyl diphosphate + 4-Hydroxybenzoate <=> 4-Hydroxy-3-polyprenylbenzoate + Diphosphate (R05000, EC 2.5.1.39). Catalysed by 4-hydroxybenzoate polyprenyltransferase: CD36_35410.
Step 2: 4-Hydroxy-3-polyprenylbenzoate => 3,4-Dihydroxy-5-polyprenylbenzoate. 4-Hydroxy-3-polyprenylbenzoate + 2 Reduced [2Fe-2S] ferredoxin + Oxygen + 2 H+ <=> 3,4-Dihydroxy-5-polyprenylbenzoate + 2 Oxidized [2Fe-2S] ferredoxin + H2O (R08770, EC 1.14.15.45). Catalysed by 4-hydroxy-3-polyprenylbenzoate 5-hydroxylase / 2-methoxy-6-polyprenylphenol 4-hydroxylase: CD36_03340.
Step 3: 3,4-Dihydroxy-5-polyprenylbenzoate => 3-Methoxy-4-hydroxy-5-polyprenylbenzoate. 3,4-Dihydroxy-5-polyprenylbenzoate + S-Adenosyl-L-methionine <=> 3-Methoxy-4-hydroxy-5-polyprenylbenzoate + S-Adenosyl-L-homocysteine (R08771, EC 2.1.1.114). Catalysed by polyprenyldihydroxybenzoate methyltransferase / 3-demethylubiquinol 3-O-methyltransferase: CD36_61970.
Step 4: 3-Methoxy-4-hydroxy-5-polyprenylbenzoate => 2-Polyprenyl-6-methoxyphenol. 3-Methoxy-4-hydroxy-5-polyprenylbenzoate <=> 2-Polyprenyl-6-methoxyphenol + CO2 (R08772, EC 4.1.1.130). Catalysed by 4-hydroxy-3-methoxy-5-polyprenylbenzoate decarboxylase: CD36_02960.
Step 5: 2-Polyprenyl-6-methoxyphenol => 2-Methoxy-6-all-trans-polyprenyl-1,4-benzoquinol. 2-Polyprenyl-6-methoxyphenol + 2 Reduced [2Fe-2S] ferredoxin + Oxygen + 2 H+ <=> 2-Methoxy-6-all-trans-polyprenyl-1,4-benzoquinol + 2 Oxidized [2Fe-2S] ferredoxin + H2O (R13426, EC 1.14.15.46). Catalysed by 4-hydroxy-3-polyprenylbenzoate 5-hydroxylase / 2-methoxy-6-polyprenylphenol 4-hydroxylase: CD36_03340.
Step 6: 2-Methoxy-6-all-trans-polyprenyl-1,4-benzoquinol => 5-Methoxy-2-methyl-3-(all-trans-polyprenyl)benzene-1,4-diol. S-Adenosyl-L-methionine + 2-Methoxy-6-all-trans-polyprenyl-1,4-benzoquinol <=> S-Adenosyl-L-homocysteine + 5-Methoxy-2-methyl-3-(all-trans-polyprenyl)benzene-1,4-diol (R09737, EC 2.1.1.201). Catalysed by 2-methoxy-6-polyprenyl-1,4-benzoquinol methylase: CD36_19930.
Step 7: 5-Methoxy-2-methyl-3-(all-trans-polyprenyl)benzene-1,4-diol => 2-Polyprenyl-3-methyl-6-methoxy-1,4-benzoquinone. Reaction R13456. No gene is listed for this step.
Step 8: 2-Polyprenyl-3-methyl-6-methoxy-1,4-benzoquinone => 2-Polyprenyl-3-methyl-5-hydroxy-6-methoxy-1,4-benzoquinone. Reaction R13408. No gene is listed for this step.
Step 9: 2-Polyprenyl-3-methyl-5-hydroxy-6-methoxy-1,4-benzoquinone => Ubiquinone. 2-Polyprenyl-3-methyl-5-hydroxy-6-methoxy-1,4-benzoquinone + S-Adenosyl-L-methionine <=> Ubiquinone + S-Adenosyl-L-homocysteine (R08781, EC 2.1.1.64). Catalysed by polyprenyldihydroxybenzoate methyltransferase / 3-demethylubiquinol 3-O-methyltransferase: CD36_61970.

Reaction sequence 5
Step 1: L-Glutamine => Carbamoyl phosphate. 2 ATP + L-Glutamine + HCO3- + H2O <=> 2 ADP + Orthophosphate + L-Glutamate + Carbamoyl phosphate (R00575, EC 6.3.5.5). Catalysed by carbamoyl-phosphate synthase large subunit: CD36_26340; carbamoyl-phosphate synthase small subunit: CD36_41540; carbamoyl-phosphate synthase / aspartate carbamoyltransferase: CD36_32590.
Step 2: Carbamoyl phosphate => N-Carbamoyl-L-aspartate. Carbamoyl phosphate + L-Aspartate <=> Orthophosphate + N-Carbamoyl-L-aspartate (R01397, EC 2.1.3.2). Catalysed by carbamoyl-phosphate synthase / aspartate carbamoyltransferase: CD36_32590.
Step 3: N-Carbamoyl-L-aspartate => (S)-Dihydroorotate. (S)-Dihydroorotate + H2O <=> N-Carbamoyl-L-aspartate (R01993, EC 3.5.2.3). Catalysed by dihydroorotase: CD36_51380.
Step 4: (S)-Dihydroorotate => Orotate. (S)-Dihydroorotate + Quinone <=> Orotate + Hydroquinone (R01868, EC 1.3.5.2). Catalysed by dihydroorotate dehydrogenase: CD36_09160.
Step 5: Orotate + 5-Phospho-alpha-D-ribose 1-diphosphate => Orotidine 5'-phosphate. Orotidine 5'-phosphate + Diphosphate <=> Orotate + 5-Phospho-alpha-D-ribose 1-diphosphate (R01870, EC 2.4.2.10). Catalysed by orotate phosphoribosyltransferase: CD36_26620.
Step 6: Orotidine 5'-phosphate => UMP. Orotidine 5'-phosphate <=> UMP + CO2 (R00965, EC 4.1.1.23). Catalysed by orotidine-5'-phosphate decarboxylase: URA3 (CD36_81280).

Reaction sequence 6 (genes listed for only part of it)
Step 1: Glycine + NAD+ => ADP-5-ethyl-4-methylthiazole-2-carboxylate. NAD+ + Glycine + [Protein]-L-cysteine <=> ADP-5-ethyl-4-methylthiazole-2-carboxylate + Nicotinamide + [Protein]-dehydroalanine + 3 H2O (R10685, EC 2.4.2.60). Catalysed by cysteine-dependent adenosine diphosphate thiazole synthase: CD36_85100.
Step 2: ADP-5-ethyl-4-methylthiazole-2-carboxylate => 2-(2-Carboxy-4-methylthiazol-5-yl)ethyl phosphate. Reaction R10711. No gene is listed for this step.
Step 3: New starting compound: Pyridoxal phosphate => 4-Amino-2-methyl-5-(phosphooxymethyl)pyrimidine. Pyridoxal phosphate + L-Histidine <=> 4-Amino-2-methyl-5-(phosphooxymethyl)pyrimidine (R10686). Catalysed by pyrimidine precursor biosynthesis enzyme: CD36_34630.
Step 4: 4-Amino-2-methyl-5-(phosphooxymethyl)pyrimidine => 4-Amino-5-hydroxymethyl-2-methylpyrimidine diphosphate. ATP + 4-Amino-2-methyl-5-(phosphooxymethyl)pyrimidine <=> ADP + 4-Amino-5-hydroxymethyl-2-methylpyrimidine diphosphate (R04509, EC 2.7.4.7). Catalysed by hydroxymethylpyrimidine/phosphomethylpyrimidine kinase / thiaminase: CD36_18120.
Step 5: 4-Amino-5-hydroxymethyl-2-methylpyrimidine diphosphate + 2-(2-Carboxy-4-methylthiazol-5-yl)ethyl phosphate => Thiamin monophosphate. 4-Amino-5-hydroxymethyl-2-methylpyrimidine diphosphate + 2-(2-Carboxy-4-methylthiazol-5-yl)ethyl phosphate <=> Thiamin monophosphate + Diphosphate + CO2 (R10712, EC 2.5.1.3). Catalysed by thiamine-phosphate diphosphorylase / hydroxyethylthiazole kinase: CD36_82850.
Step 6: Thiamin monophosphate => Thiamine. Thiamin monophosphate + H2O <=> Thiamine + Orthophosphate (R02135, EC 3.1.3.1). Catalysed by alkaline phosphatase: CD36_08280, CD36_09820.
Step 7: Thiamine => Thiamin diphosphate. ATP + Thiamine <=> AMP + Thiamin diphosphate (R00619, EC 2.7.6.2). Catalysed by thiamine pyrophosphokinase: CD36_53570.

Reaction sequence 7
Step 1: IMP => N6-(1,2-Dicarboxyethyl)-AMP. GTP + IMP + L-Aspartate <=> GDP + Orthophosphate + N6-(1,2-Dicarboxyethyl)-AMP (R01135, EC 6.3.4.4). Catalysed by adenylosuccinate synthase: CD36_09080.
Step 2: N6-(1,2-Dicarboxyethyl)-AMP => AMP. N6-(1,2-Dicarboxyethyl)-AMP <=> Fumarate + AMP (R01083, EC 4.3.2.2). Catalysed by adenylosuccinate lyase: CD36_31680.
Step 3: AMP => ADP. ATP + AMP <=> 2 ADP (R00127, EC 2.7.4.3). Catalysed by adenylate kinase: CD36_62040; adenylate kinase: CD36_00280. Alternatively: Nucleoside triphosphate + AMP <=> NDP + ADP (R00333, EC 2.7.4.10). Catalysed by nucleoside-triphosphate--adenylate kinase: CD36_70270.
Step 4: ADP => ATP. ATP + NDP <=> ADP + Nucleoside triphosphate (R00331, EC 2.7.4.6). Catalysed by nucleoside-diphosphate kinase: CD36_52650.

Reaction sequence 8
Step 1: UMP <=> UDP. ATP + UMP <=> ADP + UDP (R00158, EC 2.7.4.14). Catalysed by UMP-CMP kinase: CD36_04170.
Step 2: UDP <=> UTP. ATP + UDP <=> ADP + UTP (R00156, EC 2.7.4.6). Catalysed by nucleoside-diphosphate kinase: CD36_52650.
Step 3: UTP => CTP. ATP + UTP + Ammonia <=> ADP + Orthophosphate + CTP (R00571, EC 6.3.4.2). Catalysed by CTP synthase: CD36_54190. Alternatively: ATP + UTP + L-Glutamine + H2O <=> ADP + Orthophosphate + CTP + L-Glutamate (R00573, EC 6.3.4.2). Catalysed by CTP synthase: CD36_54190.
Step 4: CTP <=> CDP. ATP + CDP <=> ADP + CTP (R00570, EC 2.7.4.6). Catalysed by nucleoside-diphosphate kinase: CD36_52650.

Reaction sequence 9
Step 1: Pantothenate => D-4'-Phosphopantothenate. ATP + Pantothenate <=> ADP + D-4'-Phosphopantothenate (R03018, EC 2.7.1.33). Catalysed by type II pantothenate kinase: CD36_63060.
Step 2: D-4'-Phosphopantothenate => (R)-4'-Phosphopantothenoyl-L-cysteine. ATP + D-4'-Phosphopantothenate + L-Cysteine <=> AMP + Diphosphate + (R)-4'-Phosphopantothenoyl-L-cysteine (R04230, EC 6.3.2.51). Catalysed by phosphopantothenate---cysteine ligase (ATP): CD36_85700.
Step 3: (R)-4'-Phosphopantothenoyl-L-cysteine => Pantetheine 4'-phosphate. (R)-4'-Phosphopantothenoyl-L-cysteine <=> Pantetheine 4'-phosphate + CO2 (R03269, EC 4.1.1.36). Catalysed by phosphopantothenoylcysteine decarboxylase: CD36_25980.
Step 4: Pantetheine 4'-phosphate => Dephospho-CoA. ATP + Pantetheine 4'-phosphate <=> Diphosphate + Dephospho-CoA (R03035, EC 2.7.7.3). Catalysed by pantetheine-phosphate adenylyltransferase: CD36_24110.
Step 5: Dephospho-CoA => CoA. ATP + Dephospho-CoA <=> ADP + CoA (R00130, EC 2.7.1.24). Catalysed by dephospho-CoA kinase: CD36_54730.

Reaction sequence 10
Step 1: 3-Methyl-2-oxobutanoic acid => 2-Dehydropantoate. 5,10-Methylenetetrahydrofolate + 3-Methyl-2-oxobutanoic acid + H2O <=> Tetrahydrofolate + 2-Dehydropantoate (R01226, EC 2.1.2.11). Catalysed by 3-methyl-2-oxobutanoate hydroxymethyltransferase: CD36_00440.
Step 2: 2-Dehydropantoate => (R)-Pantoate. (R)-Pantoate + NADP+ <=> 2-Dehydropantoate + NADPH + H+ (R02472, EC 1.1.1.169). Catalysed by 2-dehydropantoate 2-reductase: CD36_54740.
Step 3: New starting compound: Spermine => 3-Aminopropanal. Spermine + Oxygen + H2O <=> Spermidine + 3-Aminopropanal + Hydrogen peroxide (R09076, EC 1.5.3.17). Catalysed by polyamine oxidase: CBP1 (CD36_34620), CD36_41930.
Step 4: 3-Aminopropanal => beta-Alanine. 3-Aminopropanal + NAD+ + H2O <=> beta-Alanine + NADH + H+ (R00904, EC 1.2.1.3). Catalysed by aldehyde dehydrogenase (NAD+): CD36_00340, CD36_17740, CD36_30260, CD36_71830.
Step 5: (R)-Pantoate + beta-Alanine => Pantothenate. ATP + (R)-Pantoate + beta-Alanine <=> AMP + Diphosphate + Pantothenate (R02473, EC 6.3.2.1). Catalysed by pantoate--beta-alanine ligase: CD36_27540.

Reaction sequence 11
Step 1: Tetrahydrofolate => 5,10-Methylenetetrahydrofolate. 5,10-Methylenetetrahydrofolate + Glycine + H2O <=> Tetrahydrofolate + L-Serine (R00945, EC 2.1.2.1). Catalysed by glycine hydroxymethyltransferase: SHM2 (CD36_64270), CD36_72980.
Step 2: 5,10-Methylenetetrahydrofolate <=> 5,10-Methenyltetrahydrofolate. 5,10-Methylenetetrahydrofolate + NADP+ <=> 5,10-Methenyltetrahydrofolate + NADPH (R01220, EC 1.5.1.5). Catalysed by methylenetetrahydrofolate dehydrogenase (NADP+) / methenyltetrahydrofolate cyclohydrolase / formyltetrahydrofolate synthetase: CD36_25100, CD36_32540.
Step 3: 5,10-Methenyltetrahydrofolate <=> 10-Formyltetrahydrofolate. 5,10-Methenyltetrahydrofolate + H2O <=> 10-Formyltetrahydrofolate + H+ (R01655, EC 3.5.4.9). Catalysed by methylenetetrahydrofolate dehydrogenase (NADP+) / methenyltetrahydrofolate cyclohydrolase / formyltetrahydrofolate synthetase: CD36_25100, CD36_32540.
Step 4: 10-Formyltetrahydrofolate => Tetrahydrofolate. Tetrahydrofolate + Formate + ATP <=> ADP + Orthophosphate + 10-Formyltetrahydrofolate (R00943, EC 6.3.4.3). Catalysed by methylenetetrahydrofolate dehydrogenase (NADP+) / methenyltetrahydrofolate cyclohydrolase / formyltetrahydrofolate synthetase: CD36_25100, CD36_32540.

Reaction sequence 12
Step 1: Octanoyl-[acp] => [Glycine cleavage system H]-N6-octanoyl-L-lysine. Octanoyl-[acp] + Glycine cleavage system H <=> [Glycine cleavage system H]-N6-octanoyl-L-lysine + Acyl-carrier protein (R12428, EC 2.3.1.181). Catalysed by lipoyl(octanoyl) transferase 2: CD36_02980.
Step 2: [Glycine cleavage system H]-N6-octanoyl-L-lysine => Dihydrolipoylprotein. [Glycine cleavage system H]-N6-octanoyl-L-lysine + [Fe-S] cluster scaffold protein carrying a [4Fe-4S]2+ cluster + 2 S-Adenosyl-L-methionine + 2 Reduced [2Fe-2S] ferredoxin + 8 H+ <=> Dihydrolipoylprotein + [Fe-S] cluster scaffold protein + 2 Hydrogen sulfide + 4 Fe2+ + 2 L-Methionine + 2 5'-Deoxyadenosine + 2 Oxidized [2Fe-2S] ferredoxin (R12424, EC 2.8.1.8). Catalysed by lipoyl synthase: CD36_42180.

Reaction sequence 13
Step 1: Octanoyl-CoA => [Lipoyl-carrier protein E2]-N6-octanoyl-L-lysine. Octanoyl-CoA + Lipoyl-carrier protein E2 <=> [Lipoyl-carrier protein E2]-N6-octanoyl-L-lysine + CoA (R12431, EC 2.3.1.-). Catalysed by octanoyl-CoA:protein transferase: CD36_63180.
Step 2: [Lipoyl-carrier protein E2]-N6-octanoyl-L-lysine => Enzyme N6-(dihydrolipoyl)lysine. [Lipoyl-carrier protein E2]-N6-octanoyl-L-lysine + [Fe-S] cluster scaffold protein carrying a [4Fe-4S]2+ cluster + 2 S-Adenosyl-L-methionine + 2 Reduced [2Fe-2S] ferredoxin + 8 H+ <=> Enzyme N6-(dihydrolipoyl)lysine + [Fe-S] cluster scaffold protein + 2 Hydrogen sulfide + 4 Fe2+ + 2 L-Methionine + 2 5'-Deoxyadenosine + 2 Oxidized [2Fe-2S] ferredoxin (R12423, EC 2.8.1.8). Catalysed by lipoyl synthase: CD36_42180.

Reaction sequence 14 (genes listed for only part of it)
Step 1: GTP => Formamidopyrimidine nucleoside triphosphate. GTP + H2O <=> Formamidopyrimidine nucleoside triphosphate (R00428, EC 3.5.4.16). Catalysed by GTP cyclohydrolase IA: CD36_54340.
Step 2: Formamidopyrimidine nucleoside triphosphate => 2,5-Diaminopyrimidine nucleoside triphosphate. Formamidopyrimidine nucleoside triphosphate + H2O <=> 2,5-Diaminopyrimidine nucleoside triphosphate + Formate (R05046, EC 3.5.4.16). Catalysed by GTP cyclohydrolase IA: CD36_54340.
Step 3: 2,5-Diaminopyrimidine nucleoside triphosphate <=> 2,5-Diamino-6-(5'-triphosphoryl-3',4'-trihydroxy-2'-oxopentyl)-amino-4-oxopyrimidine (R05048, EC 3.5.4.16). Catalysed by GTP cyclohydrolase IA: CD36_54340.
Step 4: 2,5-Diamino-6-(5'-triphosphoryl-3',4'-trihydroxy-2'-oxopentyl)-amino-4-oxopyrimidine => 7,8-Dihydroneopterin 3'-triphosphate. 7,8-Dihydroneopterin 3'-triphosphate + H2O <=> 2,5-Diamino-6-(5'-triphosphoryl-3',4'-trihydroxy-2'-oxopentyl)-amino-4-oxopyrimidine (R04639, EC 3.5.4.16). Catalysed by GTP cyclohydrolase IA: CD36_54340.
Step 5: 7,8-Dihydroneopterin 3'-triphosphate => Dihydroneopterin phosphate. Reaction R04638. No gene is listed for this step.
Step 6: Dihydroneopterin phosphate => 7,8-Dihydroneopterin. Reaction R04621. No gene is listed for this step.
- Alternative to steps 5-6: 7,8-Dihydroneopterin 3'-triphosphate => 7,8-Dihydroneopterin. 7,8-Dihydroneopterin 3'-triphosphate + 3 H2O <=> 7,8-Dihydroneopterin + 3 Orthophosphate (R04620, EC 3.1.3.1). Catalysed by alkaline phosphatase: CD36_08280, CD36_09820.
Step 7: 7,8-Dihydroneopterin => 6-(Hydroxymethyl)-7,8-dihydropterin. 7,8-Dihydroneopterin <=> Glycolaldehyde + 6-(Hydroxymethyl)-7,8-dihydropterin (R03504, EC 4.1.2.25). Catalysed by dihydroneopterin aldolase / 2-amino-4-hydroxy-6-hydroxymethyldihydropteridine diphosphokinase / dihydropteroate synthase: folic acid synthesis protein (CD36_51690).
Step 8: 6-(Hydroxymethyl)-7,8-dihydropterin => 6-Hydroxymethyl-7,8-dihydropterin diphosphate. ATP + 6-(Hydroxymethyl)-7,8-dihydropterin <=> AMP + 6-Hydroxymethyl-7,8-dihydropterin diphosphate (R03503, EC 2.7.6.3). Catalysed by dihydroneopterin aldolase / 2-amino-4-hydroxy-6-hydroxymethyldihydropteridine diphosphokinase / dihydropteroate synthase: folic acid synthesis protein.
Step 9: From the product of step 7: 6-(Hydroxymethyl)-7,8-dihydropterin => Dihydropteroate. 6-(Hydroxymethyl)-7,8-dihydropterin + 4-Aminobenzoate <=> Dihydropteroate + H2O (R03066, EC 2.5.1.15). Catalysed by dihydroneopterin aldolase / 2-amino-4-hydroxy-6-hydroxymethyldihydropteridine diphosphokinase / dihydropteroate synthase: folic acid synthesis protein.
Step 10: From the product of step 8: 6-Hydroxymethyl-7,8-dihydropterin diphosphate => Dihydropteroate. 6-Hydroxymethyl-7,8-dihydropterin diphosphate + 4-Aminobenzoate <=> Diphosphate + Dihydropteroate (R03067, EC 2.5.1.15). Catalysed by dihydroneopterin aldolase / 2-amino-4-hydroxy-6-hydroxymethyldihydropteridine diphosphokinase / dihydropteroate synthase: folic acid synthesis protein.
Step 11: Dihydropteroate => Dihydrofolate. ATP + Dihydropteroate + L-Glutamate <=> ADP + Orthophosphate + Dihydrofolate (R02237, EC 6.3.2.12, 6.3.2.17). Catalysed by folylpolyglutamate synthase: CD36_19030; dihydrofolate synthase: CD36_71120.
Step 12: Dihydrofolate <=> Tetrahydrofolate. Tetrahydrofolate + NAD+ <=> Dihydrofolate + NADH + H+ (R00936, EC 1.5.1.3). Catalysed by dihydrofolate reductase: DFR1 (CD36_72780). Alternatively: Tetrahydrofolate + NADP+ <=> Dihydrofolate + NADPH + H+ (R00939, EC 1.5.1.3). Catalysed by dihydrofolate reductase: DFR1.

Reaction sequence 15 (genes listed for only part of it)
Step 1: L-Glutamyl-tRNA(Glu) => (S)-4-Amino-5-oxopentanoate. Reaction R04109. No gene is listed for this step.
Step 2: (S)-4-Amino-5-oxopentanoate => 5-Aminolevulinate. Reaction R02272. No gene is listed for this step.
Step 3: 5-Aminolevulinate => Porphobilinogen. Reaction R00036 (CD36_18050), as in step 2 of reaction sequence 2.
Step 4: Porphobilinogen => Hydroxymethylbilane. Reaction R00084 (CD36_24420), as in step 3 of reaction sequence 2.
Step 5: Hydroxymethylbilane => Uroporphyrinogen III. Reaction R03165 (CD36_24400), as in step 4 of reaction sequence 2.
Step 6: Uroporphyrinogen III => Precorrin 2. 2 S-Adenosyl-L-methionine + Uroporphyrinogen III <=> 2 S-Adenosyl-L-homocysteine + Precorrin 2 (R03194, EC 2.1.1.107). Catalysed by uroporphyrin-III C-methyltransferase: CD36_17440, CD36_17710.
Step 7: Precorrin 2 => Sirohydrochlorin. Precorrin 2 + NAD+ <=> Sirohydrochlorin + NADH + H+ (R03947, EC 1.3.1.76). Catalysed by precorrin-2 dehydrogenase / sirohydrochlorin ferrochelatase: CD36_87130.
Step 8: Sirohydrochlorin => Siroheme. Siroheme + 2 H+ <=> Fe2+ + Sirohydrochlorin (R02864, EC 4.99.1.4). Catalysed by precorrin-2 dehydrogenase / sirohydrochlorin ferrochelatase: CD36_87130.

Reaction sequence 16 (genes listed for only part of it)
Step 1: L-Glutamyl-tRNA(Glu) => (S)-4-Amino-5-oxopentanoate. Reaction R04109. No gene is listed for this step.
Step 2: (S)-4-Amino-5-oxopentanoate => 5-Aminolevulinate. Reaction R02272. No gene is listed for this step.
Step 3: 5-Aminolevulinate => Porphobilinogen. Reaction R00036 (CD36_18050), as in step 2 of reaction sequence 2.
Step 4: Porphobilinogen => Hydroxymethylbilane. Reaction R00084 (CD36_24420), as in step 3 of reaction sequence 2.
Step 5: Hydroxymethylbilane => Uroporphyrinogen III. Reaction R03165 (CD36_24400), as in step 4 of reaction sequence 2.
Step 6: Uroporphyrinogen III => Coproporphyrinogen III. Reaction R03197 (CD36_24510), as in step 5 of reaction sequence 2.
Step 7: Coproporphyrinogen III => Coproporphyrin III. Coproporphyrinogen III + 3 Oxygen <=> Coproporphyrin III + 3 Hydrogen peroxide (R04178, EC 1.3.3.15). Catalysed by protoporphyrinogen/coproporphyrinogen III oxidase: CD36_08380.
Step 8: Coproporphyrin III => Fe-coproporphyrin III. Fe-coproporphyrin III + 2 H+ <=> Coproporphyrin III + Fe2+ (R11329, EC 4.99.1.9). Catalysed by protoporphyrin/coproporphyrin ferrochelatase: CD36_21760.
Step 9: Fe-coproporphyrin III => Heme. Reaction R11522. No gene is listed for this step.

Reaction sequence 17
Step 1: L-Glutamate => gamma-L-Glutamyl-L-cysteine. ATP + L-Glutamate + L-Cysteine <=> ADP + Orthophosphate + gamma-L-Glutamyl-L-cysteine (R00894, EC 6.3.2.2). Catalysed by glutamate---cysteine ligase catalytic subunit: CD36_07400.
Step 2: gamma-L-Glutamyl-L-cysteine => Glutathione. ATP + gamma-L-Glutamyl-L-cysteine + Glycine <=> ADP + Orthophosphate + Glutathione (R00497, EC 6.3.2.3). Catalysed by glutathione synthase: CD36_33970.

Further reactions
- L-Glutamate => L-Glutamyl-tRNA(Glu). tRNA(Glu) + L-Glutamate + ATP <=> L-Glutamyl-tRNA(Glu) + Diphosphate + AMP (R05578, EC 6.1.1.17). Catalysed by glutamyl-tRNA synthetase: CD36_28230, CD36_70040.
- Malonyl-[acp] methyl ester => 3-Ketoglutaryl-[acp] methyl ester. Malonyl-[acp] methyl ester + Malonyl-[acyl-carrier protein] <=> 3-Ketoglutaryl-[acp] methyl ester + CO2 + Acyl-carrier protein (R10115, EC 2.3.1.179). Catalysed by 3-oxoacyl-[acyl-carrier-protein] synthase II: CD36_85040.
- 3-Ketoglutaryl-[acp] methyl ester => 3-Hydroxyglutaryl-[acp] methyl ester. 3-Ketoglutaryl-[acp] methyl ester + NADPH + H+ <=> 3-Hydroxyglutaryl-[acp] methyl ester + NADP+ (R10116, EC 1.1.1.100). Catalysed by 3-oxoacyl-[acyl-carrier protein] reductase: CD36_25810.
- Glutaryl-[acp] methyl ester => 3-Ketopimeloyl-[acp] methyl ester. Glutaryl-[acp] methyl ester + Malonyl-[acyl-carrier protein] <=> 3-Ketopimeloyl-[acp] methyl ester + CO2 + Acyl-carrier protein (R10119, EC 2.3.1.179). Catalysed by 3-oxoacyl-[acyl-carrier-protein] synthase II: CD36_85040.
- 3-Ketopimeloyl-[acp] methyl ester => 3-Hydroxypimeloyl-[acp] methyl ester. 3-Ketopimeloyl-[acp] methyl ester + NADPH + H+ <=> 3-Hydroxypimeloyl-[acp] methyl ester + NADP+ (R10120, EC 1.1.1.100). Catalysed by 3-oxoacyl-[acyl-carrier protein] reductase: CD36_25810.
- 4-Hydroxy-3-polyprenylbenzoate => 2-Polyprenylphenol. 2-Polyprenylphenol + CO2 <=> 4-Hydroxy-3-polyprenylbenzoate (R04985, EC 4.1.1.98). Catalysed by flavin prenyltransferase: CD36_64170.
- 5-Methoxy-2-methyl-3-(all-trans-polyprenyl)benzene-1,4-diol => 3-Demethylubiquinol. 5-Methoxy-2-methyl-3-(all-trans-polyprenyl)benzene-1,4-diol + Reduced acceptor + Oxygen <=> 3-Demethylubiquinol + Acceptor + H2O (R12067, EC 1.14.99.60). Catalysed by 3-demethoxyubiquinol 3-hydroxylase: CD36_51040.
- D-Fructose 6-phosphate => D-Mannose 6-phosphate. D-Mannose 6-phosphate <=> D-Fructose 6-phosphate (R00772, EC 5.3.1.8). Catalysed by mannose-6-phosphate isomerase: PMI1 (CD36_23720).
- D-Mannose 6-phosphate <=> D-Mannose 1-phosphate (R01818, EC 5.4.2.8). Catalysed by phosphomannomutase: CD36_02340.
- D-Mannose 1-phosphate => GDP-mannose. GTP + D-Mannose 1-phosphate <=> Diphosphate + GDP-mannose (R00885, EC 2.7.7.13). Catalysed by mannose-1-phosphate guanylyltransferase: CD36_12220, CD36_87780.
- D-Glucose 1-phosphate => UDP-glucose. UTP + D-Glucose 1-phosphate <=> Diphosphate + UDP-glucose (R00289, EC 2.7.7.9). Catalysed by UTP--glucose-1-phosphate uridylyltransferase: CD36_30070.
- D-Glucuronate => L-Gulonate. L-Gulonate + NADP+ <=> D-Glucuronate + NADPH + H+ (R01481, EC 1.1.1.2). Catalysed by alcohol dehydrogenase (NADP+): CD36_62710.
- 2-Oxo-3-hydroxy-4-phosphobutanoate <=> O-Phospho-4-hydroxy-L-threonine. O-Phospho-4-hydroxy-L-threonine + 2-Oxoglutarate <=> 2-Oxo-3-hydroxy-4-phosphobutanoate + L-Glutamate (R05085, EC 2.6.1.52). Catalysed by phosphoserine aminotransferase: CD36_20600.
- Pyridoxine phosphate => Pyridoxal phosphate. Pyridoxine phosphate + Oxygen <=> Hydrogen peroxide + Pyridoxal phosphate (R00278, EC 1.4.3.5). Catalysed by pyridoxamine 5'-phosphate oxidase: CD36_29950, CD36_72830.
- Dethiobiotin => Biotin. Dethiobiotin + Sulfur donor + 2 S-Adenosyl-L-methionine + 2 e- + 2 H+ <=> Biotin + 2 L-Methionine + 2 5'-Deoxyadenosine (R01078, EC 2.8.1.6). Catalysed by biotin synthase: CD36_04480.
- L-Valine <=> 3-Methyl-2-oxobutanoic acid. L-Valine + 2-Oxoglutarate <=> 3-Methyl-2-oxobutanoic acid + L-Glutamate (R01214, EC 2.6.1.42). Catalysed by branched-chain amino acid aminotransferase: CD36_18880, CD36_85560.
- D-Ribose 5-phosphate + D-Glyceraldehyde 3-phosphate + L-Glutamine => Pyridoxal phosphate. D-Ribose 5-phosphate + D-Glyceraldehyde 3-phosphate + L-Glutamine <=> Pyridoxal phosphate + L-Glutamate + 3 H2O + Orthophosphate (R10089, EC 4.3.3.6). Catalysed by pyridoxal 5'-phosphate synthase pdxS subunit: CD36_02410; pyridoxal 5'-phosphate synthase pdxT subunit: CD36_02420.
- Chorismate => 4-Amino-4-deoxychorismate. Chorismate + L-Glutamine <=> 4-Amino-4-deoxychorismate + L-Glutamate (R01716, EC 2.6.1.85). Catalysed by para-aminobenzoate synthetase: CD36_44950.
- 4-Amino-4-deoxychorismate => 4-Aminobenzoate. 4-Amino-4-deoxychorismate <=> 4-Aminobenzoate + Pyruvate (R05553, EC 4.1.3.38). Catalysed by 4-amino-4-deoxychorismate lyase: CD36_17670.
- Phylloquinone => Phylloquinol. Phylloquinone + NADH + H+ <=> Phylloquinol + NAD+ (R03816, EC 1.6.5.2). Catalysed by NAD(P)H dehydrogenase (quinone): CD36_21170, CD36_22770, CD36_30710, CD36_30720.
- Heme => Heme O. Heme + H2O + trans,trans-Farnesyl diphosphate <=> Heme O + Diphosphate (R07411, EC 2.5.1.141). Catalysed by heme o synthase: CD36_51890.
- Heme O => Heme A. Heme O + H2O + 2 Acceptor <=> Heme A + 2 Reduced acceptor (R07412, EC 1.17.99.9). Catalysed by heme a synthase: CD36_60630.
- GTP => 7,8-Dihydroneopterin 3'-triphosphate. GTP + H2O <=> 7,8-Dihydroneopterin 3'-triphosphate + Formate (R00424, EC 3.5.4.16). Catalysed by GTP cyclohydrolase IA: CD36_54340.
- 4-Methyl-5-(2-phosphooxyethyl)thiazole + 4-Amino-5-hydroxymethyl-2-methylpyrimidine diphosphate => Thiamin monophosphate. 4-Amino-5-hydroxymethyl-2-methylpyrimidine diphosphate + 4-Methyl-5-(2-phosphooxyethyl)thiazole <=> Diphosphate + Thiamin monophosphate (R03223, EC 2.5.1.3). Catalysed by thiamine-phosphate diphosphorylase / hydroxyethylthiazole kinase: CD36_82850.
- Menaquinone => Menaquinol. Menaquinone + H+ + NADH <=> Menaquinol + NAD+ (R02964, EC 1.6.5.2). Catalysed by NAD(P)H dehydrogenase (quinone): CD36_21170, CD36_22770, CD36_30710, CD36_30720.
- NAD+ => NADP+. ATP + NAD+ <=> ADP + NADP+ (R00104, EC 2.7.1.23). Catalysed by NAD+ kinase: CD36_86040.
- Dihydrofolate <=> Folate. Dihydrofolate + NAD+ <=> Folate + NADH + H+ (R02235, EC 1.5.1.3). Catalysed by dihydrofolate reductase: DFR1.
- Folate => Tetrahydrofolate. Tetrahydrofolate + 2 NAD+ <=> Folate + 2 NADH + 2 H+ (R00937, EC 1.5.1.3). Catalysed by dihydrofolate reductase: DFR1.
- Tetrahydrofolate <=> THF-L-glutamate. ATP + Tetrahydrofolate + L-Glutamate <=> ADP + Orthophosphate + THF-L-glutamate (R00942, EC 6.3.2.17). Catalysed by folylpolyglutamate synthase: CD36_19030.
- Folate => Tetrahydrofolate. Tetrahydrofolate + 2 NADP+ <=> Folate + 2 NADPH + 2 H+ (R00940, EC 1.5.1.3). Catalysed by dihydrofolate reductase: DFR1.
- Dihydrofolate <=> Folate. Dihydrofolate + NADP+ <=> Folate + NADPH + H+ (R02236, EC 1.5.1.3). Catalysed by dihydrofolate reductase: DFR1.
- Thiamine => 5-(2-Hydroxyethyl)-4-methylthiazole + 4-Amino-5-hydroxymethyl-2-methylpyrimidine. Thiamine + H2O <=> 4-Amino-5-hydroxymethyl-2-methylpyrimidine + 5-(2-Hydroxyethyl)-4-methylthiazole + H+ (R02133, EC 3.5.99.2). Catalysed by hydroxymethylpyrimidine/phosphomethylpyrimidine kinase / thiaminase: CD36_18120.
- 4-Amino-5-hydroxymethyl-2-methylpyrimidine => 4-Amino-2-methyl-5-(phosphooxymethyl)pyrimidine. ATP + 4-Amino-5-hydroxymethyl-2-methylpyrimidine <=> ADP + 4-Amino-2-methyl-5-(phosphooxymethyl)pyrimidine (R03471, EC 2.7.1.49). Catalysed by hydroxymethylpyrimidine/phosphomethylpyrimidine kinase / thiaminase: CD36_18120.
- 5-(2-Hydroxyethyl)-4-methylthiazole => 4-Methyl-5-(2-phosphooxyethyl)thiazole. ATP + 5-(2-Hydroxyethyl)-4-methylthiazole <=> ADP + 4-Methyl-5-(2-phosphooxyethyl)thiazole (R04448, EC 2.7.1.50). Catalysed by thiamine-phosphate diphosphorylase / hydroxyethylthiazole kinase: CD36_82850.
- Enzyme N6-(dihydrolipoyl)lysine <=> Enzyme N6-(lipoyl)lysine. Enzyme N6-(dihydrolipoyl)lysine + NAD+ <=> Enzyme N6-(lipoyl)lysine + NADH + H+ (R07618, EC 1.8.1.4). Catalysed by dihydrolipoyl dehydrogenase: CD36_33030.
- Pyridoxal <=> Pyridoxal phosphate. ATP + Pyridoxal <=> ADP + Pyridoxal phosphate (R00174, EC 2.7.1.35). Catalysed by pyridoxine kinase: CD36_05820, CD36_61840.
- L-Methionine => S-Adenosyl-L-methionine. Orthophosphate + Diphosphate + S-Adenosyl-L-methionine <=> ATP + L-Methionine + H2O (R00177, EC 2.5.1.6). Catalysed by S-adenosylmethionine synthetase: CD36_10740.
- Nicotinamide => Nicotinate. Nicotinamide + H2O <=> Nicotinate + Ammonia (R01268, EC 3.5.1.19). Catalysed by nicotinamidase: CD36_73170.
- Nicotinate => Nicotinate D-ribonucleotide. Nicotinate D-ribonucleotide + Diphosphate + ADP + Orthophosphate <=> Nicotinate + 5-Phospho-alpha-D-ribose 1-diphosphate + ATP + H2O + H+ (R01724, EC 6.3.4.21). Catalysed by nicotinate phosphoribosyltransferase: CD36_73710.
- Pyridoxine <=> Pyridoxine phosphate. ATP + Pyridoxine <=> ADP + Pyridoxine phosphate (R01909, EC 2.7.1.35). Catalysed by pyridoxine kinase: CD36_05820, CD36_61840.
- 3-(4-Hydroxyphenyl)pyruvate => Homogentisate. 3-(4-Hydroxyphenyl)pyruvate + Oxygen <=> Homogentisate + CO2 (R02521, EC 1.13.11.27). Catalysed by 4-hydroxyphenylpyruvate dioxygenase: CD36_20740.
- L-Cysteine => [Enzyme]-S-sulfanylcysteine. [Enzyme]-cysteine + L-Cysteine <=> [Enzyme]-S-sulfanylcysteine + L-Alanine (R07460, EC 2.8.1.7). Catalysed by cysteine desulfurase: NFS1 (CD36_70600).
- 7,8-Dihydrobiopterin => Tetrahydrobiopterin. Tetrahydrobiopterin + NADP+ <=> 7,8-Dihydrobiopterin + NADPH + H+ (R11765, EC 1.5.1.3). Catalysed by dihydrofolate reductase: DFR1.
- THF-polyglutamate <=> THF-polyglutamate. ATP + THF-polyglutamate(n) + L-Glutamate <=> ADP + Orthophosphate + THF-polyglutamate(n+1) (R04241, EC 6.3.2.17). Catalysed by folylpolyglutamate synthase: CD36_19030.

Name of this pathway: Biosynthesis of cofactors - Candida dubliniensis
KEGG pathway cdu01240
Class: Pathway map

Modules complete in this genome
- Ubiquinone biosynthesis, eukaryotes, 4-hydroxybenzoate + polyprenyl-PP => ubiquinone (M00128)
- Adenine ribonucleotide biosynthesis, IMP => ADP,ATP (M00049)
- De novo pyrimidine biosynthesis, glutamine (+ PRPP) => UMP (M00051)
- Pyrimidine ribonucleotide biosynthesis, UMP => UDP/UTP,CDP/CTP (M00052)
- C1-unit interconversion, eukaryotes (M00141)
- Coenzyme A biosynthesis, pantothenate => CoA (M00120)
- Heme biosynthesis, animals and fungi, glycine => heme (M00868)
- Lipoic acid biosynthesis, eukaryotes, octanoyl-ACP => dihydrolipoyl-H (M00882)
- Lipoic acid biosynthesis, octanoyl-CoA => dihydrolipoyl-E2 (M00884)
- Riboflavin biosynthesis, fungi, GTP => riboflavin/FMN/FAD (M00911)
- Pantothenate biosynthesis, 2-oxoisovalerate/spermine => pantothenate (M00913)
- NAD biosynthesis, tryptophan => quinolinate => NAD (M00912)
- Pyridoxal phosphate biosynthesis, R5P + glyceraldehyde-3P + glutamine => pyridoxal-P (M00916)
- Thiamine biosynthesis, pyridoxal-5P => TMP/thiamine/TPP (M00898)
